# beta-Alanine metabolism - Burkholderia pseudomallei MSHR520
KEGG pathway bpsd00410
Organism: Burkholderia pseudomallei MSHR520 (Prokaryotes > Bacteria > Betaproteobacteria > Burkholderia)
The steps and any description are KEGG's general ones. This genome's genes are matched to them by orthology.
Class: Metabolism > Metabolism of other amino acids

## Reactions
Propenoyl-CoA <=> 3-Hydroxypropionyl-CoA. 3-Hydroxypropionyl-CoA <=> Propenoyl-CoA + H2O (R03045, EC 4.2.1.17). Catalysed by enoyl-CoA hydratase: BBX_773; 3-hydroxyacyl-CoA dehydrogenase / enoyl-CoA hydratase / 3-hydroxybutyryl-CoA epimerase: BBX_272.
3-Oxopropanoate => Acetyl-CoA. 3-Oxopropanoate + CoA + NAD+ <=> Acetyl-CoA + CO2 + NADH + H+ (R00705, EC 1.2.1.18, 1.2.1.27). Catalysed by malonate-semialdehyde dehydrogenase (acetylating) / methylmalonate-semialdehyde dehydrogenase: mmsA (BBX_348), mmsA (BBX_5683), mmsA (BBX_5815).
3-Oxopropanoate => Acetyl-CoA. 3-Oxopropanoate + CoA + NADP+ <=> Acetyl-CoA + CO2 + NADPH + H+ (R00706, EC 1.2.1.18). Catalysed by malonate-semialdehyde dehydrogenase (acetylating) / methylmalonate-semialdehyde dehydrogenase: mmsA.
3-Oxopropanoate <=> beta-Alanine. L-Alanine + 3-Oxopropanoate <=> Pyruvate + beta-Alanine (R00907, EC 2.6.1.18). Catalysed by beta-alanine--pyruvate transaminase: BBX_1195, BBX_5814.
beta-Alanine <=> 3-Oxopropanoate. beta-Alanine + 2-Oxoglutarate <=> 3-Oxopropanoate + L-Glutamate (R00908, EC 2.6.1.19). Catalysed by 4-aminobutyrate aminotransferase: gabT (BBX_4648), gabT (BBX_5347).
beta-Alanine => Pantothenate. ATP + (R)-Pantoate + beta-Alanine <=> AMP + Diphosphate + Pantothenate (R02473, EC 6.3.2.1). Catalysed by pantoate--beta-alanine ligase: panC (BBX_2989).
L-Aspartate => beta-Alanine. L-Aspartate <=> beta-Alanine + CO2 (R00489, EC 4.1.1.11). Catalysed by aspartate 1-decarboxylase: panD (BBX_2990).
3-Ureidopropionate <=> beta-Alanine. 3-Ureidopropionate + H2O <=> beta-Alanine + CO2 + Ammonia (R00905, EC 3.5.1.6). Catalysed by beta-ureidopropionase / N-carbamoyl-L-amino-acid hydrolase: BBX_2900.
3-Aminopropanal => beta-Alanine. 3-Aminopropanal + NAD+ + H2O <=> beta-Alanine + NADH + H+ (R00904, EC 1.2.1.3). Catalysed by aldehyde dehydrogenase (NAD+): BBX_2034, BBX_2960.
4-Aminobutyraldehyde => 4-Aminobutanoate. 4-Aminobutyraldehyde + NAD+ + H2O <=> 4-Aminobutanoate + NADH + H+ (R02549, EC 1.2.1.19, 1.2.1.3). Catalysed by aldehyde dehydrogenase (NAD+): BBX_2034, BBX_2960; aminobutyraldehyde dehydrogenase: prr (BBX_5376).

## Compounds on the reference map, across all species
Acetyl-CoA; L-Aspartate; Malonyl-CoA; beta-Alanine; Propanoyl-CoA; Uracil; L-Histidine; 3-Oxopropanoate; Spermidine; 4-Aminobutanoate; Malonate; Carnosine; 5,6-Dihydrouracil; 4-Aminobutyraldehyde; Spermine; Propynoate; Pantothenate; Propenoyl-CoA; 1,3-Diaminopropane; 3-Hydroxypropanoate; N-Acetyl-beta-alanine; beta-Alanyl-N(pi)-methyl-L-histidine; beta-Alanyl-CoA; 3-Ureidopropionate; D-4'-Phosphopantothenate; Quinolinate; beta-Alanyl-L-arginine; beta-Alanyl-L-lysine; 3-Aminopropanal; 3-Hydroxypropionyl-CoA; beta-Nitropropanoate; 3-Aminopropiononitrile

## Related pathways
Fatty acid biosynthesis; Pyrimidine metabolism; Alanine, aspartate and glutamate metabolism; Arginine and proline metabolism; Cyanoamino acid metabolism; Propanoate metabolism; Pantothenate and CoA biosynthesis
